Others in Cutibacterium acnes HL063PA1
Subsystem of AGORA2 Cutibacterium acnes HL063PA1, a genome-scale metabolic model of Cutibacterium acnes HL063PA1, version 2.01. It holds 4 reactions and 14 genes.

1. NADH:asparagusate oxidoreductase (AGSTOR)
   Asparagusate + proton + Nicotinamide adenine dinucleotide - reduced ⇌ 3-Mercapto-2-mercaptomethylpropanoate + Nicotinamide adenine dinucleotide  (cytosol)
   Genes: WP_002517098.1

2. NADPH protein-disulfide oxidoreductase (PRODTHLOX)
   Nicotinamide adenine dinucleotide phosphate + Protein dithiol ⇌ proton + Nicotinamide adenine dinucleotide phosphate - reduced + Protein disulfide  (cytosol)
   Genes: HMPREF9611_RS09820 or HMPREF9611_RS10550 or HMPREF9611_RS03675 or HMPREF9611_RS05375 or HMPREF9611_RS06855 or HMPREF9611_RS04800 or HMPREF9611_RS10595 or HMPREF9611_RS00045 or HMPREF9611_RS00445

3. triphosphoribosyl-dephospho-CoA synthase (TPRDPCOAS)
   ATP + Dephospho-CoA + proton ⇌ Adenine + 2-(5-triphosphoribosyl)-3-dephospho-CoA  (cytosol)
   Genes: HMPREF9611_RS02725 or HMPREF9611_RS09395 or WP_002514629.1

4. Peptide-methionine thioredoxin-disulfide S-oxidoreductase (TRDOXOX)
   Water + Peptide-L-methionine + Oxidized thioredoxin ⇌ Peptide-L-methionine (R)-S-oxide + Reduced thioredoxin  (cytosol)
   Genes: HMPREF9611_RS02380

Genes: WP_002517098.1, HMPREF9611_RS09820, HMPREF9611_RS10550, HMPREF9611_RS03675, HMPREF9611_RS05375, HMPREF9611_RS06855, HMPREF9611_RS04800, HMPREF9611_RS10595, HMPREF9611_RS00045, HMPREF9611_RS00445, HMPREF9611_RS02725, HMPREF9611_RS09395, WP_002514629.1, HMPREF9611_RS02380